Fatty acid synthesis in Salmonella enterica subsp enterica serovar Paratyphi A str ATCC 9150
Subsystem of AGORA2 Salmonella enterica subsp enterica serovar Paratyphi A str ATCC 9150, a genome-scale metabolic model of Salmonella enterica subsp enterica serovar Paratyphi A str ATCC 9150, version 2.01. It holds 131 reactions and 10 genes.

1. 2-methylpropionyl-ACPmalonyl-[acyl-carrier-protein] C-acyltransferase (decarboxylating), EC 2.3.1.41
   2-methylpropionyl-ACP,isobutyryl-ACP + H+ + Malonyl-[acyl-carrier protein] → 4-methyl-3-oxo-pentanoyl-ACP + acyl carrier protein + CO2  (cytosol)
   Genes: SEEPA511_RS10670 and SEEPA511_RS10650

2. 4-methyl-3-oxo-pentanoyl-ACPNADP+ oxidoreductase, EC 1.1.1.100
   4-methyl-3-oxo-pentanoyl-ACP + H+ + NADPH ⇌ 4-methyl-3-hydroxy-pentanoyl-ACP + NADP+  (cytosol)
   Genes: SEEPA511_RS10660

3. 3-methylbutanoyl-ACPmalonyl-[acyl-carrier-protein] C-acyltransferase (decarboxylating), EC 2.3.1.41
   3-methylbutanoyl-ACP,isovaleryl-ACP + H+ + Malonyl-[acyl-carrier protein] → 5-methyl-3-oxo-hexanoyl-ACP + acyl carrier protein + CO2  (cytosol)
   Genes: SEEPA511_RS10650 and SEEPA511_RS10670

4. 5-methyl-3-oxo-hexanoyl-ACPNADP+ oxidoreductase, EC 1.1.1.100
   5-methyl-3-oxo-hexanoyl-ACP + H+ + NADPH ⇌ 5-methyl-3-hydroxy-hexanoyl-ACP + NADP+  (cytosol)
   Genes: SEEPA511_RS10660

5. 5-methyl-3-hydroxy-hexanoyl-ACP hydro-lyase, EC 4.2.1.59
   5-methyl-3-hydroxy-hexanoyl-ACP → 5-methyl-trans-hex-2-enoyl-ACP + H2O  (cytosol)

6. 5-methyl-trans-hex-2-enoyl-ACPNAD+ oxidoreductase (A-specific), EC 1.3.1.9
   5-methyl-trans-hex-2-enoyl-ACP + H+ + NADH → 5-methyl-hexanoyl-ACP + NAD+  (cytosol)
   Genes: SEEPA511_RS13175

7. 5-methyl-hexanoyl-ACPmalonyl-[acyl-carrier-protein] C-acyltransferase (decarboxylating), EC 2.3.1.41
   5-methyl-hexanoyl-ACP + H+ + Malonyl-[acyl-carrier protein] → 7-methyl-3-oxo-octanoyl-ACP + acyl carrier protein + CO2  (cytosol)
   Genes: SEEPA511_RS10670 and SEEPA511_RS10650

8. 7-methyl-3-oxo-octanoyl-ACPNADP+ oxidoreductase, EC 1.1.1.100
   7-methyl-3-oxo-octanoyl-ACP + H+ + NADPH ⇌ 7-methyl-3-hydroxy-octanoyl-ACP + NADP+  (cytosol)
   Genes: SEEPA511_RS10660

9. 7-methyl-3-hydroxy-octanoyl-ACP hydro-lyase, EC 4.2.1.59
   7-methyl-3-hydroxy-octanoyl-ACP → 7-methyl-trans-oct-2-enoyl-ACP + H2O  (cytosol)

10. 7-methyl-trans-oct-2-enoyl-ACPNAD+ oxidoreductase (A-specific), EC 1.3.1.9
   7-methyl-trans-oct-2-enoyl-ACP + H+ + NADH → 7-methyl-octanoyl-ACP + NAD+  (cytosol)
   Genes: SEEPA511_RS13175

11. 7-methyl-octanoyl-ACPmalonyl-[acyl-carrier-protein] C-acyltransferase (decarboxylating), EC 2.3.1.41
   7-methyl-octanoyl-ACP + H+ + Malonyl-[acyl-carrier protein] → 9-methyl-3-oxo-decanoyl-ACP + acyl carrier protein + CO2  (cytosol)
   Genes: SEEPA511_RS10650 and SEEPA511_RS10670

12. 9-methyl-3-oxo-decanoyl-ACPNADP+ oxidoreductase, EC 1.1.1.100
   9-methyl-3-oxo-decanoyl-ACP + H+ + NADPH ⇌ 9-methyl-3-hydroxy-decanoyl-ACP + NADP+  (cytosol)
   Genes: SEEPA511_RS10660

13. 9-methyl-3-hydroxy-decanoyl-ACP hydro-lyase, EC 4.2.1.59
   9-methyl-3-hydroxy-decanoyl-ACP → 9-methyl-trans-dec-2-enoyl-ACP + H2O  (cytosol)

14. 9-methyl-trans-dec-2-enoyl-ACPNAD+ oxidoreductase (A-specific), EC 1.3.1.9
   9-methyl-trans-dec-2-enoyl-ACP + H+ + NADH → 9-methyl-decanoyl-ACP + NAD+  (cytosol)
   Genes: SEEPA511_RS13175

15. 9-methyl-decanoyl-ACPmalonyl-[acyl-carrier-protein] C-acyltransferase (decarboxylating), EC 2.3.1.41
   9-methyl-decanoyl-ACP + H+ + Malonyl-[acyl-carrier protein] → 11-methyl-3-oxo-dodecanoyl-ACP + acyl carrier protein + CO2  (cytosol)
   Genes: SEEPA511_RS10650 and SEEPA511_RS10670

16. 11-methyl-3-oxo-dodecanoyl-ACPNADP+ oxidoreductase, EC 1.1.1.100
   11-methyl-3-oxo-dodecanoyl-ACP + H+ + NADPH ⇌ 11-methyl-3-hydroxy-dodecanoyl-ACP + NADP+  (cytosol)
   Genes: SEEPA511_RS10660

17. 11-methyl-3-hydroxy-dodecanoyl-ACP hydro-lyase, EC 4.2.1.59
   11-methyl-3-hydroxy-dodecanoyl-ACP → 11-methyl-trans-dodec-2-enoyl-ACP + H2O  (cytosol)

18. 11-methyl-trans-dodec-2-enoyl-ACPNAD+ oxidoreductase (A-specific), EC 1.3.1.9
   11-methyl-trans-dodec-2-enoyl-ACP + H+ + NADH → 11-methyl-dodecanoyl-ACP + NAD+  (cytosol)
   Genes: SEEPA511_RS13175

19. 11-methyl-dodecanoyl-ACPmalonyl-[acyl-carrier-protein] C-acyltransferase (decarboxylating), EC 2.3.1.41
   11-methyl-dodecanoyl-ACP + H+ + Malonyl-[acyl-carrier protein] → 13-methyl-3-oxo-tetra-decanoyl-ACP + acyl carrier protein + CO2  (cytosol)
   Genes: SEEPA511_RS10670 and SEEPA511_RS10650

20. 13-methyl-3-oxo-tetra-decanoyl-ACPNADP+ oxidoreductase, EC 1.1.1.100
   13-methyl-3-oxo-tetra-decanoyl-ACP + H+ + NADPH ⇌ 13-methyl-3-hydroxy-tetra-decanoyl-ACP + NADP+  (cytosol)
   Genes: SEEPA511_RS10660

21. 13-methyl-3-hydroxy-tetra-decanoyl-ACP hydro-lyase, EC 4.2.1.59
   13-methyl-3-hydroxy-tetra-decanoyl-ACP → 13-methyl-trans-tetra-dec-2-enoyl-ACP + H2O  (cytosol)

22. 13-methyl-trans-tetra-dec-2-enoyl-ACPNAD+ oxidoreductase (A-specific), EC 1.3.1.9
   13-methyl-trans-tetra-dec-2-enoyl-ACP + H+ + NADH → 13-methyl-tetra-decanoyl-ACP + NAD+  (cytosol)
   Genes: SEEPA511_RS13175

23. 13-methyl-tetra-decanoyl-ACPmalonyl-[acyl-carrier-protein] C-acyltransferase (decarboxylating), EC 2.3.1.41
   13-methyl-tetra-decanoyl-ACP + H+ + Malonyl-[acyl-carrier protein] → 15-methyl-3-oxo-hexa-decanoyl-ACP + acyl carrier protein + CO2  (cytosol)
   Genes: SEEPA511_RS10650 and SEEPA511_RS10670

24. 15-methyl-3-oxo-hexa-decanoyl-ACPNADP+ oxidoreductase, EC 1.1.1.100
   15-methyl-3-oxo-hexa-decanoyl-ACP + H+ + NADPH ⇌ 15-methyl-3-hydroxy-hexa-decanoyl-ACP + NADP+  (cytosol)
   Genes: SEEPA511_RS10660

25. 15-methyl-3-hydroxy-hexa-decanoyl-ACP hydro-lyase, EC 4.2.1.59
   15-methyl-3-hydroxy-hexa-decanoyl-ACP → 15-methyl-trans-hexa-dec-2-enoyl-ACP + H2O  (cytosol)

26. 15-methyl-trans-hexa-dec-2-enoyl-ACPNAD+ oxidoreductase (A-specific), EC 1.3.1.9
   15-methyl-trans-hexa-dec-2-enoyl-ACP + H+ + NADH → 15-methyl-hexa-decanoyl-ACP + NAD+  (cytosol)
   Genes: SEEPA511_RS13175

27. 4-methyl-3-oxo-hexanoyl-ACPmalonyl-[acyl-carrier-protein] C-acyltransferase (decarboxylating), EC 2.3.1.41
   2-methylbutanoyl-ACP,2-methylbutyryl-ACP + H+ + Malonyl-[acyl-carrier protein] → 4-methyl-3-oxo-hexanoyl-ACP + acyl carrier protein + CO2  (cytosol)
   Genes: SEEPA511_RS10670 and SEEPA511_RS10650

28. 4-methyl-3-oxo-hexanoyl-ACPNADP+ oxidoreductase, EC 1.1.1.100
   4-methyl-3-oxo-hexanoyl-ACP + H+ + NADPH ⇌ 4-methyl-3-hydroxy-hexanoyl-ACP + NADP+  (cytosol)
   Genes: SEEPA511_RS10660

29. 4-methyl-3-hydroxy-hexanoyl-ACP hydro-lyase, EC 4.2.1.59
   4-methyl-3-hydroxy-hexanoyl-ACP → 4-methyl-trans-hex-2-enoyl-ACP + H2O  (cytosol)

30. 4-methyl-trans-hex-2-enoyl-ACPNAD+ oxidoreductase (A-specific), EC 1.3.1.9
   4-methyl-trans-hex-2-enoyl-ACP + H+ + NADH → 4-methyl-hexanoyl-ACP + NAD+  (cytosol)
   Genes: SEEPA511_RS13175

31. 4-methyl-hexanoyl-ACPmalonyl-[acyl-carrier-protein] C-acyltransferase (decarboxylating), EC 2.3.1.41
   4-methyl-hexanoyl-ACP + H+ + Malonyl-[acyl-carrier protein] → 6-methyl-3-oxo-octanoyl-ACP + acyl carrier protein + CO2  (cytosol)
   Genes: SEEPA511_RS10650 and SEEPA511_RS10670

32. 6-methyl-3-oxo-octanoyl-ACPNADP+ oxidoreductase, EC 1.1.1.100
   6-methyl-3-oxo-octanoyl-ACP + H+ + NADPH ⇌ 6-methyl-3-hydroxy-octanoyl-ACP + NADP+  (cytosol)
   Genes: SEEPA511_RS10660

33. 6-methyl-3-hydroxy-octanoyl-ACP hydro-lyase, EC 4.2.1.59
   6-methyl-3-hydroxy-octanoyl-ACP → 6-methyl-trans-oct-2-enoyl-ACP + H2O  (cytosol)

34. 6-methyl-trans-oct-2-enoyl-ACPNAD+ oxidoreductase (A-specific), EC 1.3.1.9
   6-methyl-trans-oct-2-enoyl-ACP + H+ + NADH → 6-methyl-octanoyl-ACP + NAD+  (cytosol)
   Genes: SEEPA511_RS13175

35. 6-methyl-octanoyl-ACPmalonyl-[acyl-carrier-protein] C-acyltransferase (decarboxylating), EC 2.3.1.41
   6-methyl-octanoyl-ACP + H+ + Malonyl-[acyl-carrier protein] → 8-methyl-3-oxo-decanoyl-ACP + acyl carrier protein + CO2  (cytosol)
   Genes: SEEPA511_RS10670 and SEEPA511_RS10650

36. 8-methyl-3-oxo-decanoyl-ACPNADP+ oxidoreductase, EC 1.1.1.100
   8-methyl-3-oxo-decanoyl-ACP + H+ + NADPH ⇌ 8-methyl-3-hydroxy-decanoyl-ACP + NADP+  (cytosol)
   Genes: SEEPA511_RS10660

37. 8-methyl-3-hydroxy-decanoyl-ACP hydro-lyase, EC 4.2.1.59
   8-methyl-3-hydroxy-decanoyl-ACP → 8-methyl-trans-dec-2-enoyl-ACP + H2O  (cytosol)

38. 8-methyl-trans-dec-2-enoyl-ACPNAD+ oxidoreductase (A-specific), EC 1.3.1.9
   8-methyl-trans-dec-2-enoyl-ACP + H+ + NADH → 8-methyl-decanoyl-ACP + NAD+  (cytosol)
   Genes: SEEPA511_RS13175

39. 8-methyl-decanoyl-ACPmalonyl-[acyl-carrier-protein] C-acyltransferase (decarboxylating), EC 2.3.1.41
   8-methyl-decanoyl-ACP + H+ + Malonyl-[acyl-carrier protein] → 10-methyl-3-oxo-dodecanoyl-ACP + acyl carrier protein + CO2  (cytosol)
   Genes: SEEPA511_RS10670 and SEEPA511_RS10650

40. 10-methyl-3-oxo-dodecanoyl-ACPNADP+ oxidoreductase, EC 1.1.1.100
   10-methyl-3-oxo-dodecanoyl-ACP + H+ + NADPH ⇌ 10-methyl-3-hydroxy-dodecanoyl-ACP + NADP+  (cytosol)
   Genes: SEEPA511_RS10660

41. 10-methyl-3-hydroxy-dodecanoyl-ACP hydro-lyase, EC 4.2.1.59
   10-methyl-3-hydroxy-dodecanoyl-ACP → 10-methyl-trans-dodec-2-enoyl-ACP + H2O  (cytosol)

42. 10-methyl-trans-dodec-2-enoyl-ACPNAD+ oxidoreductase (A-specific), EC 1.3.1.9
   10-methyl-trans-dodec-2-enoyl-ACP + H+ + NADH → 10-methyl-dodecanoyl-ACP + NAD+  (cytosol)
   Genes: SEEPA511_RS13175

43. 10-methyl-dodecanoyl-ACPmalonyl-[acyl-carrier-protein] C-acyltransferase (decarboxylating), EC 2.3.1.41
   10-methyl-dodecanoyl-ACP + H+ + Malonyl-[acyl-carrier protein] → 12-methyl-3-oxo-tetra-decanoyl-ACP + acyl carrier protein + CO2  (cytosol)
   Genes: SEEPA511_RS10670 and SEEPA511_RS10650

44. 12-methyl-3-oxo-tetra-decanoyl-ACPNADP+ oxidoreductase, EC 1.1.1.100
   12-methyl-3-oxo-tetra-decanoyl-ACP + H+ + NADPH ⇌ 12-methyl-3-hydroxy-tetra-decanoyl-ACP + NADP+  (cytosol)
   Genes: SEEPA511_RS10660

45. 12-methyl-3-hydroxy-tetra-decanoyl-ACP hydro-lyase, EC 4.2.1.59
   12-methyl-3-hydroxy-tetra-decanoyl-ACP → 12-methyl-trans-tetra-dec-2-enoyl-ACP + H2O  (cytosol)

46. 12-methyl-trans-tetra-dec-2-enoyl-ACPNAD+ oxidoreductase (A-specific), EC 1.3.1.9
   12-methyl-trans-tetra-dec-2-enoyl-ACP + H+ + NADH → 12-methyl-tetra-decanoyl-ACP + NAD+  (cytosol)
   Genes: SEEPA511_RS13175

47. 12-methyl-tetra-decanoyl-ACPmalonyl-[acyl-carrier-protein] C-acyltransferase (decarboxylating), EC 2.3.1.41
   12-methyl-tetra-decanoyl-ACP + H+ + Malonyl-[acyl-carrier protein] → 14-methyl-3-oxo-hexa-decanoyl-ACP + acyl carrier protein + CO2  (cytosol)
   Genes: SEEPA511_RS10670 and SEEPA511_RS10650

48. 14-methyl-3-oxo-hexa-decanoyl-ACPNADP+ oxidoreductase, EC 1.1.1.100
   14-methyl-3-oxo-hexa-decanoyl-ACP + H+ + NADPH ⇌ 14-methyl-3-hydroxy-hexa-decanoyl-ACP + NADP+  (cytosol)
   Genes: SEEPA511_RS10660

49. 14-methyl-3-hydroxy-hexa-decanoyl-ACP hydro-lyase, EC 4.2.1.59
   14-methyl-3-hydroxy-hexa-decanoyl-ACP → 14-methyl-trans-hexa-dec-2-enoyl-ACP + H2O  (cytosol)

50. 14-methyl-trans-hexa-dec-2-enoyl-ACPNAD+ oxidoreductase (A-specific), EC 1.3.1.9
   14-methyl-trans-hexa-dec-2-enoyl-ACP + H+ + NADH → 14-methyl-hexa-decanoyl-ACP + NAD+  (cytosol)
   Genes: SEEPA511_RS13175

51. 10-methyl-trans-undec-2-enoyl-ACPNAD+ oxidoreductase (A-specific), EC 1.3.1.9
   10-methyl-trans-undec-2-enoyl-ACP + H+ + NADH → 10-methyl-undecanoyl-ACP + NAD+  (cytosol)
   Genes: SEEPA511_RS13175

52. 10-methyl-undecanoyl-ACPmalonyl-[acyl-carrier-protein] C-acyltransferase (decarboxylating), EC 2.3.1.41
   10-methyl-undecanoyl-ACP + H+ + Malonyl-[acyl-carrier protein] → 12-methyl-3-oxo-tridecanoyl-ACP + acyl carrier protein + CO2  (cytosol)
   Genes: SEEPA511_RS10650 and SEEPA511_RS10670

53. 12-methyl-3-oxo-tridecanoyl-ACPNADP+ oxidoreductase, EC 1.1.1.100
   12-methyl-3-oxo-tridecanoyl-ACP + H+ + NADPH ⇌ 12-methyl-3-hydroxy-tridecanoyl-ACP + NADP+  (cytosol)
   Genes: SEEPA511_RS10660

54. 12-methyl-trans-tridec-2-enoyl-ACPNAD+ oxidoreductase (A-specific), EC 1.3.1.9
   12-methyl-trans-tridec-2-enoyl-ACP + H+ + NADH → 12-methyl-tridecanoyl-ACP + NAD+  (cytosol)
   Genes: SEEPA511_RS13175

55. 12-methyl-tridecanoyl-ACPmalonyl-[acyl-carrier-protein] C-acyltransferase (decarboxylating), EC 2.3.1.41
   12-methyl-tridecanoyl-ACP + H+ + Malonyl-[acyl-carrier protein] → 14-methyl-3-oxo-pentadecanoyl-ACP + acyl carrier protein + CO2  (cytosol)
   Genes: SEEPA511_RS10650 and SEEPA511_RS10670

56. 14-methyl-3-oxo-pentadecanoyl-ACPNADP+ oxidoreductase, EC 1.1.1.100
   14-methyl-3-oxo-pentadecanoyl-ACP + H+ + NADPH ⇌ 14-methyl-3-hydroxy-pentadecanoyl-ACP + NADP+  (cytosol)
   Genes: SEEPA511_RS10660

57. 14-methyl-trans-pentadec-2-enoyl-ACPNAD+ oxidoreductase (A-specific), EC 1.3.1.9
   14-methyl-trans-pentadec-2-enoyl-ACP + H+ + NADH → 14-methyl-pentadecanoyl-ACP + NAD+  (cytosol)
   Genes: SEEPA511_RS13175

58. 4-methyl-trans-pent-2-enoyl-ACPNAD+ oxidoreductase (A-specific), EC 1.3.1.9
   4-methyl-trans-pent-2-enoyl-ACP + H+ + NADH → 4-methyl-pentanoyl-ACP + NAD+  (cytosol)
   Genes: SEEPA511_RS13175

59. 4-methyl-pentanoyl-ACPmalonyl-[acyl-carrier-protein] C-acyltransferase (decarboxylating), EC 2.3.1.41
   4-methyl-pentanoyl-ACP + H+ + Malonyl-[acyl-carrier protein] → 6-methyl-3-oxo-heptanoyl-ACP + acyl carrier protein + CO2  (cytosol)
   Genes: SEEPA511_RS10650 and SEEPA511_RS10670

60. 6-methyl-3-oxo-heptanoyl-ACPNADP+ oxidoreductase, EC 1.1.1.100
   6-methyl-3-oxo-heptanoyl-ACP + H+ + NADPH ⇌ 6-methyl-3-hydroxy-heptanoyl-ACP + NADP+  (cytosol)
   Genes: SEEPA511_RS10660

61. 6-methyl-trans-hept-2-enoyl-ACPNAD+ oxidoreductase (A-specific), EC 1.3.1.9
   6-methyl-trans-hept-2-enoyl-ACP + H+ + NADH → 6-methyl-heptanoyl-ACP + NAD+  (cytosol)
   Genes: SEEPA511_RS13175

62. 6-methyl-heptanoyl-ACPmalonyl-[acyl-carrier-protein] C-acyltransferase (decarboxylating), EC 2.3.1.41
   6-methyl-heptanoyl-ACP + H+ + Malonyl-[acyl-carrier protein] → 8-methyl-3-oxo-nonanoyl-ACP + acyl carrier protein + CO2  (cytosol)
   Genes: SEEPA511_RS10650 and SEEPA511_RS10670

63. 8-methyl-3-oxo-nonanoyl-ACPNADP+ oxidoreductase, EC 1.1.1.100
   8-methyl-3-oxo-nonanoyl-ACP + H+ + NADPH ⇌ 8-methyl-3-hydroxy-nonanoyl-ACP + NADP+  (cytosol)
   Genes: SEEPA511_RS10660

64. 8-methyl-trans-non-2-enoyl-ACPNAD+ oxidoreductase (A-specific), EC 1.3.1.9
   8-methyl-trans-non-2-enoyl-ACP + H+ + NADH → 8-methyl-nonanoyl-ACP + NAD+  (cytosol)
   Genes: SEEPA511_RS13175

65. 8-methyl-nonanoyl-ACPmalonyl-[acyl-carrier-protein] C-acyltransferase (decarboxylating), EC 2.3.1.41
   8-methyl-nonanoyl-ACP + H+ + Malonyl-[acyl-carrier protein] → 10-methyl-3-oxo-undecanoyl-ACP + acyl carrier protein + CO2  (cytosol)
   Genes: SEEPA511_RS10670 and SEEPA511_RS10650

66. 10-methyl-3-oxo-undecanoyl-ACPNADP+ oxidoreductase, EC 1.1.1.100
   10-methyl-3-oxo-undecanoyl-ACP + H+ + NADPH ⇌ 10-methyl-3-hydroxy-undecanoyl-ACP + NADP+  (cytosol)
   Genes: SEEPA511_RS10660

67. 3-hydroxyacyl-CoA dehydratase (3-hydroxyisobutyryl-CoA), EC 4.2.1.17
   2-Methylprop-2-enoyl-CoA + H2O → (S)-3-Hydroxyisobutyryl-CoA  (cytosol)
   Genes: SEEPA511_RS16845

68. 2-Methylprop-2-enoyl-CoA (2-Methylbut-2-enoyl-CoA), EC 4.2.1.17
   2-methylcrotonoyl-CoA(4-) + H2O ⇌ (2S,3S)-3-hydroxy-2-methylbutanoyl-CoA(4-)  (cytosol)
   Genes: SEEPA511_RS16845

69. 3-hydroxyacyl-CoA dehydrogenase (2-Methylacetoacetyl-CoA), EC 1.1.1.35
   (2S,3S)-3-hydroxy-2-methylbutanoyl-CoA(4-) + NAD+ ⇌ 2-methylacetoacetyl-CoA(4-) + H+ + NADH  (cytosol)
   Genes: (unknown gene and SEEPA511_RS16845) or SEEPA511_RS16845

70. Fatty-Acid- Coenzyme A Ligase (Tetradecanoate), EC 6.2.1.3
   ATP + CoA + tetradecanoate (n-C14:0) → AMP + Diphosphate + Tetradecanoyl-CoA (n-C14:0CoA)  (cytosol)
   Genes: WP_000758419.1 or SEEPA511_RS13815

71. C160 Fatty Acid Activation, EC 6.2.1.3
   ATP + CoA + Hexadecanoate (n-C16:0) → AMP + Palmitoyl-CoA (n-C16:0CoA) + Diphosphate  (cytosol)
   Genes: WP_000758419.1 or SEEPA511_RS13815

72. Fatty-Acid- Coenzyme A Ligase (Hexadecenoate)
   ATP + CoA + Hexadecenoate (n-C16:1) ⇌ AMP + Hexadecenoyl-CoA (n-C16:1CoA) + Diphosphate  (cytosol)
   Genes: SEEPA511_RS13815 or WP_000758419.1

73. C180 Fatty Acid Activation, EC 6.2.1.3
   ATP + CoA + octadecanoate (n-C18:0) → AMP + Diphosphate + Stearoyl-CoA (n-C18:0CoA)  (cytosol)
   Genes: WP_000758419.1 or SEEPA511_RS13815

74. C181 Fatty Acid Activation, EC 6.2.1.3
   ATP + CoA + octadecenoate (n-C18:1) → AMP + Octadecenoyl-CoA (n-C18:1CoA) + Diphosphate  (cytosol)
   Genes: WP_000758419.1 or SEEPA511_RS13815

75. fatty-acid--CoA ligase (ANTEISO15), EC 6.2.1.3
   ATP + CoA + Fatty acid (Anteiso-C15:0) ⇌ fa4coa,Anteiso-C15:0 CoA Anteisopentadecanoyl-CoA + AMP + Diphosphate  (cytosol)
   Genes: SEEPA511_RS13815 or WP_000758419.1

76. fatty-acid--CoA ligase (ANTEISO17), EC 6.2.1.3
   ATP + CoA + Fatty acid (Anteiso-C17:0) ⇌ fa12coa,Anteiso-C17:0 CoA Anteisoheptadecanoyl-CoA + AMP + Diphosphate  (cytosol)
   Genes: SEEPA511_RS13815 or WP_000758419.1

77. fatty-acid--CoA ligase (ISO14), EC 6.2.1.3
   ATP + CoA + Fatty acid (Iso-C14:0) ⇌ AMP + fa1coa,Iso-C14:0 CoA Isotetradecanoyl-CoA + Diphosphate  (cytosol)
   Genes: SEEPA511_RS13815 or WP_000758419.1

78. fatty-acid--CoA ligase (ISO15), EC 6.2.1.3
   ATP + CoA + Fatty acid (Iso-C15:0) ⇌ AMP + fa3coa,Iso-C15:0 CoA Isopentadecanoyl-CoA + Diphosphate  (cytosol)
   Genes: WP_000758419.1 or SEEPA511_RS13815

79. fatty-acid--CoA ligase (ISO16), EC 6.2.1.3
   ATP + CoA + Fatty acid (iso-C16:0) ⇌ AMP + fa6coa,Iso-C16:0 CoA Isohexadecanoyl-CoA + Diphosphate  (cytosol)
   Genes: SEEPA511_RS13815 or WP_000758419.1

80. fatty-acid--CoA ligase (ISO17), EC 6.2.1.3
   ATP + CoA + Fatty acid (Iso-C17:0) ⇌ AMP + fa11coa, Iso-C17:0 CoA Isoheptadecanoyl-CoA + Diphosphate  (cytosol)
   Genes: WP_000758419.1 or SEEPA511_RS13815

81. 3-hydroxyacyl-CoA dehydrogenase (acetoacetyl-CoA), EC 1.1.1.35
   Acetoacetyl-CoA + H+ + NADH ⇌ (S)-3-hydroxybutanoyl-CoA(4-) + NAD+  (cytosol)
   Genes: (unknown gene and SEEPA511_RS16845) or SEEPA511_RS16845

82. 3-hydroxyacyl-CoA dehydratase (3-hydroxybutanoyl-CoA), EC 4.2.1.17
   (S)-3-hydroxybutanoyl-CoA(4-) ⇌ crotonoyl-CoA(4-) + H2O  (cytosol)
   Genes: SEEPA511_RS16845

83. 3-hydroxyacyl-CoA dehydrogenase (3-oxohexanoyl-CoA), EC 1.1.1.35
   3-Oxohexanoyl-CoA + H+ + NADH ⇌ (S)-3-Hydroxyhexanoyl-CoA + NAD+  (cytosol)
   Genes: (SEEPA511_RS16845 and unknown gene) or SEEPA511_RS16845

84. 3-hydroxyacyl-CoA dehydrogenase (3-oxooctanoyl-CoA), EC 1.1.1.35
   3-Oxooctanoyl-CoA + H+ + NADH ⇌ (S)-3-Hydroxyoctanoyl-CoA + NAD+  (cytosol)
   Genes: (SEEPA511_RS16845 and unknown gene) or SEEPA511_RS16845

85. 3-hydroxyacyl-CoA dehydratase (3-hydroxyoctanoyl-CoA), EC 4.2.1.17
   (S)-3-Hydroxyoctanoyl-CoA ⇌ H2O + trans-Oct-2-enoyl-CoA  (cytosol)
   Genes: SEEPA511_RS16845

86. 3-hydroxyacyl-CoA dehydrogenase (3-oxodecanoyl-CoA), EC 1.1.1.35
   3-Oxodecanoyl-CoA + H+ + NADH ⇌ (S)-3-Hydroxydecanoyl-CoA + NAD+  (cytosol)
   Genes: (SEEPA511_RS16845 and unknown gene) or SEEPA511_RS16845

87. 3-hydroxyacyl-CoA dehydratase (3-hydroxydecanoyl-CoA), EC 4.2.1.17
   (S)-3-Hydroxydecanoyl-CoA ⇌ trans-Dec-2-enoyl-CoA + H2O  (cytosol)
   Genes: SEEPA511_RS16845

88. 3-hydroxyacyl-CoA dehydrogenase (3-oxododecanoyl-CoA), EC 1.1.1.35
   3-Oxododecanoyl-CoA + H+ + NADH ⇌ (S)-3-Hydroxydodecanoyl-CoA + NAD+  (cytosol)
   Genes: (SEEPA511_RS16845 and unknown gene) or SEEPA511_RS16845

89. 3-hydroxyacyl-CoA dehydratase (3-hydroxydodecanoyl-CoA), EC 4.2.1.17
   (S)-3-Hydroxydodecanoyl-CoA ⇌ trans-Dodec-2-enoyl-CoA + H2O  (cytosol)
   Genes: SEEPA511_RS16845

90. 3-hydroxyacyl-CoA dehydrogenase (3-oxotetradecanoyl-CoA), EC 1.1.1.35
   3-Oxotetradecanoyl-CoA + H+ + NADH ⇌ (S)-3-Hydroxytetradecanoyl-CoA + NAD+  (cytosol)
   Genes: (SEEPA511_RS16845 and unknown gene) or SEEPA511_RS16845

91. 3-hydroxyacyl-CoA dehydratase (3-hydroxytetradecanoyl-CoA), EC 4.2.1.17
   (S)-3-Hydroxytetradecanoyl-CoA ⇌ H2O + trans-Tetradec-2-enoyl-CoA  (cytosol)
   Genes: SEEPA511_RS16845

92. 3-hydroxyacyl-CoA dehydrogenase (3-oxohexadecanoyl-CoA), EC 1.1.1.35
   3-oxopalmitoyl-CoA(4-) + H+ + NADH ⇌ (S)-3-Hydroxyhexadecanoyl-CoA + NAD+  (cytosol)
   Genes: (unknown gene and SEEPA511_RS16845) or SEEPA511_RS16845

93. 3-hydroxyacyl-CoA dehydratase (3-hydroxyhexadecanoyl-CoA), EC 4.2.1.17
   (S)-3-Hydroxyhexadecanoyl-CoA ⇌ H2O + trans-Hexadec-2-enoyl-CoA  (cytosol)
   Genes: SEEPA511_RS16845

94. 3-hydroxyadipyl-CoA dehydrogenase (NADH), EC 1.1.1.35
   (3S)-3-Hydroxyadipyl-CoA + NAD+ → H+ + NADH + 3-Oxoadipyl-CoA  (cytosol)
   Genes: (unknown gene and SEEPA511_RS16845) or SEEPA511_RS16845

95. beta-ketoacyl-ACP synthase, EC 2.3.1.41
   Acetyl-ACP + H+ + Malonyl-[acyl-carrier protein] → acyl carrier protein + Acetoacetyl-ACP + CO2  (cytosol)
   Genes: (SEEPA511_RS10670 and SEEPA511_RS10650) or SEEPA511_RS16795

96. 3-oxoacyl-[acyl-carrier-protein] reductase (n-C4:0), EC 1.1.1.100
   Acetoacetyl-ACP + H+ + NADPH ⇌ (3R)-3-Hydroxyacyl-[acyl-carrier protein] + NADP+  (cytosol)
   Genes: SEEPA511_RS10660

97. 3-hydroxyacyl-[acyl-carrier-protein] dehydratase (n-C4:0), EC 4.2.1.59
   (3R)-3-Hydroxyacyl-[acyl-carrier protein] → But-2-enoyl-[acyl-carrier protein] + H2O  (cytosol)

98. enoyl-[acyl-carrier-protein] reductase (NADH) (n-C4:0), EC 1.3.1.9
   But-2-enoyl-[acyl-carrier protein] + H+ + NADH → Butyryl-ACP (n-C4:0ACP) + NAD+  (cytosol)
   Genes: SEEPA511_RS13175

99. 3-oxoacyl-[acyl-carrier-protein] synthase (n-C6:0), EC 2.3.1.41
   Butyryl-ACP (n-C4:0ACP) + H+ + Malonyl-[acyl-carrier protein] → 3-Oxohexanoyl-[acyl-carrier protein] + acyl carrier protein + CO2  (cytosol)
   Genes: (SEEPA511_RS10650 and SEEPA511_RS10670) or SEEPA511_RS16795

100. 3-oxoacyl-[acyl-carrier-protein] reductase (n-C6:0), EC 1.1.1.100
   3-Oxohexanoyl-[acyl-carrier protein] + H+ + NADPH ⇌ (R)-3-Hydroxyhexanoyl-[acyl-carrier protein] + NADP+  (cytosol)
   Genes: SEEPA511_RS10660

101. 3-hydroxyacyl-[acyl-carrier-protein] dehydratase (n-C6:0), EC 4.2.1.59
   (R)-3-Hydroxyhexanoyl-[acyl-carrier protein] → H2O + trans-Hex-2-enoyl-[acyl-carrier protein]  (cytosol)

102. enoyl-[acyl-carrier-protein] reductase (NADH) (n-C6:0), EC 1.3.1.9
   H+ + NADH + trans-Hex-2-enoyl-[acyl-carrier protein] → Hexanoyl-ACP (n-C6:0ACP) + NAD+  (cytosol)
   Genes: SEEPA511_RS13175

103. 3-oxoacyl-[acyl-carrier-protein] synthase (n-C8:0), EC 2.3.1.41
   H+ + Hexanoyl-ACP (n-C6:0ACP) + Malonyl-[acyl-carrier protein] → 3-Oxooctanoyl-[acyl-carrier protein] + acyl carrier protein + CO2  (cytosol)
   Genes: (SEEPA511_RS10650 and SEEPA511_RS10670) or SEEPA511_RS16795

104. 3-oxoacyl-[acyl-carrier-protein] reductase (n-C8:0), EC 1.1.1.100
   3-Oxooctanoyl-[acyl-carrier protein] + H+ + NADPH ⇌ (R)-3-Hydroxyoctanoyl-[acyl-carrier protein] + NADP+  (cytosol)
   Genes: SEEPA511_RS10660

105. 3-hydroxyacyl-[acyl-carrier-protein] dehydratase (n-C8:0), EC 4.2.1.59
   (R)-3-Hydroxyoctanoyl-[acyl-carrier protein] → H2O + trans-Oct-2-enoyl-[acyl-carrier protein]  (cytosol)

106. enoyl-[acyl-carrier-protein] reductase (NADH) (n-C8:0), EC 1.3.1.9
   H+ + NADH + trans-Oct-2-enoyl-[acyl-carrier protein] → NAD+ + Octanoyl-ACP (n-C8:0ACP)  (cytosol)
   Genes: SEEPA511_RS13175

107. 3-oxoacyl-[acyl-carrier-protein] synthase (n-C10:0), EC 2.3.1.41
   H+ + Malonyl-[acyl-carrier protein] + Octanoyl-ACP (n-C8:0ACP) → 3-Oxodecanoyl-[acyl-carrier protein] + acyl carrier protein + CO2  (cytosol)
   Genes: (SEEPA511_RS10670 and SEEPA511_RS10650) or SEEPA511_RS16795

108. 3-oxoacyl-[acyl-carrier-protein] reductase (n-C10:0), EC 1.1.1.100
   3-Oxodecanoyl-[acyl-carrier protein] + H+ + NADPH ⇌ (R)-3-Hydroxydecanoyl-[acyl-carrier protein] + NADP+  (cytosol)
   Genes: SEEPA511_RS10660

109. 3-hydroxyacyl-[acyl-carrier-protein] dehydratase (n-C10:0), EC 4.2.1.59
   (R)-3-Hydroxydecanoyl-[acyl-carrier protein] → H2O + trans-Dec-2-enoyl-[acyl-carrier protein]  (cytosol)

110. enoyl-[acyl-carrier-protein] reductase (NADH) (n-C10:0), EC 1.3.1.9
   H+ + NADH + trans-Dec-2-enoyl-[acyl-carrier protein] → Decanoyl-ACP (n-C10:0ACP) + NAD+  (cytosol)
   Genes: SEEPA511_RS13175

111. 3-oxoacyl-[acyl-carrier-protein] synthase (n-C12:0), EC 2.3.1.41
   Decanoyl-ACP (n-C10:0ACP) + H+ + Malonyl-[acyl-carrier protein] → 3-Oxododecanoyl-[acyl-carrier protein] + acyl carrier protein + CO2  (cytosol)
   Genes: (SEEPA511_RS10670 and SEEPA511_RS10650) or SEEPA511_RS16795

112. 3-oxoacyl-[acyl-carrier-protein] reductase (n-C12:0), EC 1.1.1.100
   3-Oxododecanoyl-[acyl-carrier protein] + H+ + NADPH ⇌ (R)-3-Hydroxydodecanoyl-[acyl-carrier protein] + NADP+  (cytosol)
   Genes: SEEPA511_RS10660

113. 3-hydroxyacyl-[acyl-carrier-protein] dehydratase (n-C12:0), EC 4.2.1.59
   (R)-3-Hydroxydodecanoyl-[acyl-carrier protein] → H2O + trans-Dodec-2-enoyl-[acyl-carrier protein]  (cytosol)

114. enoyl-[acyl-carrier-protein] reductase (NADH) (n-C12:0), EC 1.3.1.9
   H+ + NADH + trans-Dodec-2-enoyl-[acyl-carrier protein] → Dodecanoyl-ACP (n-C12:0ACP) + NAD+  (cytosol)
   Genes: SEEPA511_RS13175

115. 3-oxoacyl-[acyl-carrier-protein] synthase (n-C14:0), EC 2.3.1.41
   Dodecanoyl-ACP (n-C12:0ACP) + H+ + Malonyl-[acyl-carrier protein] → 3-Oxotetradecanoyl-[acyl-carrier protein] + acyl carrier protein + CO2  (cytosol)
   Genes: (SEEPA511_RS10670 and SEEPA511_RS10650) or SEEPA511_RS16795

116. 3-oxoacyl-[acyl-carrier-protein] reductase (n-C14:0), EC 1.1.1.100
   3-Oxotetradecanoyl-[acyl-carrier protein] + H+ + NADPH ⇌ (R)-3-Hydroxytetradecanoyl-[acyl-carrier protein] + NADP+  (cytosol)
   Genes: SEEPA511_RS10660

117. 3-hydroxyacyl-[acyl-carrier-protein] dehydratase (n-C14:0), EC 4.2.1.59
   (R)-3-Hydroxytetradecanoyl-[acyl-carrier protein] → H2O + trans-Tetradec-2-enoyl-[acyl-carrier protein]  (cytosol)

118. enoyl-[acyl-carrier-protein] reductase (NADH) (n-C14:0), EC 1.3.1.9
   H+ + NADH + trans-Tetradec-2-enoyl-[acyl-carrier protein] → Myristoyl-ACP (n-C14:0ACP) + NAD+  (cytosol)
   Genes: SEEPA511_RS13175

119. 3-oxoacyl-[acyl-carrier-protein] synthase (n-C16:0), EC 2.3.1.41
   H+ + Malonyl-[acyl-carrier protein] + Myristoyl-ACP (n-C14:0ACP) → 3-Oxohexadecanoyl-[acyl-carrier protein] + acyl carrier protein + CO2  (cytosol)
   Genes: (SEEPA511_RS10650 and SEEPA511_RS10670) or SEEPA511_RS16795

120. 3-oxoacyl-[acyl-carrier-protein] reductase (n-C16:0), EC 1.1.1.100
   3-Oxohexadecanoyl-[acyl-carrier protein] + H+ + NADPH ⇌ R-3-hydroxypalmitoyl-[acyl-carrier protein] + NADP+  (cytosol)
   Genes: SEEPA511_RS10660

121. 3-hydroxyacyl-[acyl-carrier-protein] dehydratase (n-C16:0), EC 4.2.1.59
   R-3-hydroxypalmitoyl-[acyl-carrier protein] → H2O + trans-Hexadec-2-enoyl-[acyl-carrier protein]  (cytosol)

122. enoyl-[acyl-carrier-protein] reductase (NADH) (n-C16:0), EC 1.3.1.9
   H+ + NADH + trans-Hexadec-2-enoyl-[acyl-carrier protein] → NAD+ + Palmitoyl-ACP (n-C16:0ACP)  (cytosol)
   Genes: SEEPA511_RS13175

123. 3-oxoacyl-[acyl-carrier-protein] synthase (n-C18:0), EC 2.3.1.41
   H+ + Malonyl-[acyl-carrier protein] + Palmitoyl-ACP (n-C16:0ACP) → 3-Oxooctadecanoyl-[acyl-carrier protein] + acyl carrier protein + CO2  (cytosol)
   Genes: SEEPA511_RS10670 and SEEPA511_RS10650

124. 3-oxoacyl-[acyl-carrier-protein] reductase (n-C18:0), EC 1.1.1.100
   3-Oxooctadecanoyl-[acyl-carrier protein] + H+ + NADPH ⇌ (R)-3-Hydroxyoctadecanoyl-[acyl-carrier protein] + NADP+  (cytosol)
   Genes: SEEPA511_RS10660

125. 3-hydroxyacyl-[acyl-carrier-protein] dehydratase (n-C18:0), EC 4.2.1.59
   (R)-3-Hydroxyoctadecanoyl-[acyl-carrier protein] → H2O + trans-octadec-2-enoyl-[acyl-carrier protein]  (cytosol)

126. enoyl-[acyl-carrier-protein] reductase (NADH) (n-C18:0), EC 1.3.1.9
   H+ + NADH + trans-octadec-2-enoyl-[acyl-carrier protein] → NAD+ + Octadecanoyl-ACP (n-C18:0ACP)  (cytosol)
   Genes: SEEPA511_RS13175

127. Palmitoyl Coenzyme A Hydrolase
   docosanoylcoa + H2O ⇌ CoA + Behenic acid + H+  (cytosol)
   Genes: SEEPA511_RS15905 or WP_000425488.1

128. Palmitoyl Coenzyme A Hydrolase, EC 3.1.2.2
   H2O + tetracosanoyl-CoA (n-C24:0CoA) ⇌ CoA + H+ + lignocerate  (cytosol)
   Genes: WP_000425488.1 or SEEPA511_RS15905

129. RE3237
   H2O + nervonyl coenzyme A ⇌ CoA + H+ + nervonate  (cytosol)
   Genes: SEEPA511_RS15905 or WP_000425488.1

130. RE3238
   11-cis-eicosenoyl-CoA + H2O ⇌ Eicosenoic acid + CoA + H+  (cytosol)
   Genes: SEEPA511_RS15905 or WP_000425488.1

131. RE3239
   cis-13-docosenoyl-CoA + H2O ⇌ CoA + docosenoic acid (C22:1) + H+  (cytosol)
   Genes: WP_000425488.1 or SEEPA511_RS15905

Genes: SEEPA511_RS10660, SEEPA511_RS10670, SEEPA511_RS10650, SEEPA511_RS16795, SEEPA511_RS13175, SEEPA511_RS16845, WP_000758419.1, SEEPA511_RS13815, SEEPA511_RS15905, WP_000425488.1